# Vancomycin resistance - Corynebacterium sp. ATCC 6931
KEGG pathway coa01502
Organism: Corynebacterium sp. ATCC 6931 (Prokaryotes > Bacteria > Actinomycetota > Corynebacterium)
The steps and any description are KEGG's general ones. This genome's genes are matched to them by orthology.
Class: Human Diseases > Drug resistance: antimicrobial

Vancomycin (VCM) is a glycopeptide antibiotic agent that inhibits the synthesis of peptidolgycan in the production of bacterial cell walls. It is active in most Gram-positive bacteria and acts by binding to the D-Ala-D-Ala C-terminus of pentapeptide, thus blocking the addition of subunits to the peptidoglycan backbone. The resistance to VCM was first described among enterococci in the late 1980s in Europe. Subsequently, vancomycin-resistant enteococci (VRE) have been observed in many countries. The genes encoding resistance are carried on plasmids that can tranfer themselves from cell to cell and on tranponsons that can jump from plamids to the chromosome. Up to now, at least six resistance operon types are characterized, namely VanA, VanB, VanC, VanD, VanE and VanG. The VanA and VanB operons are detected on plasmids or in the chromosome, whereas the rest are found in the chromosome. In addition, Streptomyces, which is non-pathogenic, non-glycopeptide-producing actinomycete, also shows high-level resistance to VCM. In Streptomyces, novel genes (vanK and vanJ) are characterized with no counterparts found in the resistance clusters of pathogenic bacteria. The expression of vancomycin resistance pathway is induced by the VanS-VanR two component system, and D-Ala-D-Lac or D-Ala-D-Ser dipsipeptides are formed in place of D-Ala-D-Ala dipeptide. Thus, VCM cannot bind to pentadepsipeptide[D-Lac] or pentadepsipeptide[D-Ser]. The D-Ala-D-Lac variation shows high levels of resistance to VCM, especially in VanA type, wheras the D-Ala-D-Ser variation shows low levels of resistance. The modified pepidoglycan can interact with cross-linking enzymes (PBPs), thus cell wall is successfully formed.

[Genes]
* mraY (DR71_293): phospho-N-acetylmuramoyl-pentapeptide-transferase [K01000; EC 2.7.8.13]
* alr (DR71_1499): alanine racemase [K01775; EC 5.1.1.1]
* ddl (DR71_1962): D-alanine--D-alanine ligase [K01921; EC 6.3.2.4]
* murF (DR71_294): UDP-N-acetylmuramoyl-tripeptide--D-alanyl-D-alanine ligase family protein [K01929; EC 6.3.2.10]
* murG (DR71_290): undecaprenyldiphospho-muramoylpentapeptide beta-N-acetylglucosaminyltransferase [K02563; EC 2.4.1.227]
